AGORA2 Bacillus subtilis subsp subtilis 6051 HGW: Vitamin B2 metabolism
Organism: Bacillus subtilis subsp subtilis 6051 HGW
12 reactions and 13 genes.

1. 3,4-Dihydroxy-2-butanone-4-phosphate synthase (DB4PS), EC 4.1.99.12
   D-ribulose 5-phosphate(2-) => 3,4-dihydroxy-2-butanone 4-phosphate + Formate + proton  (cytosol)
   Genes: BSU6051_RS12110 and BSU6051_RS12110

2. riboflavin synthase (RBFSa), EC 2.5.1.9
   4-(1-D-Ribitylamino)-5-aminouracil + 3,4-dihydroxy-2-butanone 4-phosphate => 6,7-Dimethyl-8-(1-D-ribityl)lumazine + 2 Water + hydrogenphosphate  (cytosol)
   Genes: BSU6051_RS12105

3. riboflavin synthase (RBFSb), EC 2.5.1.9
   2 6,7-Dimethyl-8-(1-D-ribityl)lumazine => 4-(1-D-Ribitylamino)-5-aminouracil + Riboflavin  (cytosol)
   Genes: BSU6051_RS12115

4. Riboflavin Kinase (RBFK), EC 2.7.1.26
   ATP + Riboflavin => ADP + FMN + proton  (cytosol)
   Genes: (BSU6051_RS08815 or BSU6051_RS15120) and (BSU6051_RS08815 or BSU6051_RS15120)

5. FMN Adenylyltransferase (FMNAT), EC 2.7.7.2
   ATP + FMN + proton => Flavin adenine dinucleotide oxidized + Diphosphate  (cytosol)
   Genes: (BSU6051_RS08815 or BSU6051_RS15120) and (BSU6051_RS08815 or BSU6051_RS15120)

6. Ferroxidase (FERO), EC 1.16.3.1
   4 Fe2+ + 4 proton + O2 => 4 Fe3+ + 2 Water  (cytosol)
   Genes: BSU6051_RS15770 or BSU6051_RS17085

7. GTP cyclohydrolase II (GTPCII), EC 3.5.4.25
   GTP + 3 Water => 2,5-Diamino-6-hydroxy-4-(5-phosphoribosylamino)-pyrimidine + Formate + 2 proton + Diphosphate  (cytosol)
   Genes: BSU6051_RS12110

8. diaminohydroxyphosphoribosylaminopyrimidine deaminase (DHPPDA), EC 3.5.4.26
   2,5-Diamino-6-hydroxy-4-(5-phosphoribosylamino)-pyrimidine + Water + proton => 5-Amino-6-(5-phosphoribosylamino)uracil + Ammonium  (cytosol)
   Genes: BSU6051_RS12120 and BSU6051_RS12120

9. 5-amino-6-(5-phosphoribosylamino)uracil reductase (APRAUR), EC 1.1.1.193
   5-Amino-6-(5-phosphoribosylamino)uracil + proton + Nicotinamide adenine dinucleotide phosphate - reduced => 5-Amino-6-(5-phosphoribitylamino)uracil + Nicotinamide adenine dinucleotide phosphate  (cytosol)
   Genes: BSU6051_RS12120

10. pyrimidine phosphatase (PMDPHT), EC 3.1.3.-
   5-Amino-6-(5-phosphoribitylamino)uracil + Water => 4-(1-D-Ribitylamino)-5-aminouracil + hydrogenphosphate  (cytosol)

11. GTP diphosphokinase (GTPDPK), EC 2.7.6.5
   ATP + GTP => AMP + Guanosine 3-diphosphate 5-triphosphate + proton  (cytosol)
   Genes: BSU6051_RS14250 or (BSU6051_RS06225 or BSU6051_RS19865)

12. 5-Nucleotidase (dTMP) (NTD5_a), EC 3.1.3.35, 3.1.3.5, 3.1.3.89
   Water + NMN => hydrogenphosphate + N-Ribosylnicotinamide  (cytosol)
   Genes: BSU6051_RS04260 or BSU6051_RS05025

Genes: BSU6051_RS12120, BSU6051_RS12110, BSU6051_RS15770, BSU6051_RS17085, BSU6051_RS08815, BSU6051_RS15120, BSU6051_RS14250, BSU6051_RS06225, BSU6051_RS19865, BSU6051_RS04260, BSU6051_RS05025, BSU6051_RS12105, BSU6051_RS12115